3-chlorotoluene degradation II in an organism or community that the file does not name
Subsystem of SRR22360824_bin.10 (ParkinsonLab/Chicken_microbiome), a genome-scale metabolic model of an organism or community that the file does not name. It holds 8 reactions and 2 genes.

1. 4-hydroxybenzaldehyde:NAD+ oxidoreductase, EC 1.2.1.28
   H2O + NAD + p-Hydroxybenzaldehyde ⇌ 2 H+ + NADH + 4-Hydroxybenzoate  (cytosol)
   Genes: k141_84490_3628_2354

2. Benzaldehyde:NAD+ oxidoreductase, EC 1.2.1.28
   H2O + NAD + Benzaldehyde ⇌ 2 H+ + NADH + Benzoate  (cytosol)
   Genes: k141_84490_3628_2354

3. Phenylethylalcohol:NAD+ oxidoreductase, EC 1.1.1.1
   NAD + 2-phenylethanol ⇌ H+ + NADH + alpha-Tolualdehyde  (cytosol)
   Genes: k141_84490_4782_3652

4. 4-Hydroxyphenylethanol:NAD+ oxidoreductase, EC 1.1.1.1
   NAD + Tyrosol ⇌ H+ + NADH + 4-Hydroxyphenylacetaldehyde  (cytosol)
   Genes: k141_84490_4782_3652

5. p-Methylbenzaldehyde:NADP+ oxidoreductase, EC 1.2.1.7
   H2O + NADP + p-Tolualdehyde ⇌ 2 H+ + NADPH + Toluate  (cytosol)
   Genes: k141_84490_3628_2354

6. rxn03934, EC 1.2.1.7
   H2O + NADP + o-Tolualdehyde ⇌ 2 H+ + NADPH + o-Toluate  (cytosol)
   Genes: k141_84490_3628_2354

7. rxn03935, EC 1.2.1.7
   H2O + NADP + m-Tolualdehyde ⇌ 2 H+ + NADPH + m-toluate  (cytosol)
   Genes: k141_84490_3628_2354

8. 3-hydroxybenzaldehyde:NAD+ oxidoreductase, EC 1.2.1.28
   H2O + NAD + 3-Hydroxybenzaldehyde ⇌ 2 H+ + NADH + 3-Hydroxybenzoate  (cytosol)
   Genes: k141_84490_3628_2354

Genes: k141_84490_3628_2354, k141_84490_4782_3652